modelSCE_EST (edkerk/pcSecYeastSpecies): Reactions with no subsystem (part 40 of 132)
Organism: Saccharomyces cerevisiae S288C
21264 reactions and 874 genes.

7818. YKR031C_s_COPII_normal_ERGL1A_sec_Sec12p_Sar1p_Sec23p_Sec24p_Erv29p_Bet1p_Bos1p_complex Pre budding complex forming for soluble proteins (YKR031C_COPII_normal_ERGL1A_sec_Sec12p_Sar1p_Sec23p_Sec24p_Erv29p_Bet1p_Bos1p_complex)
   H2O + GTP + YKR031C -> H+ + phosphate + GDP + YKR031C_COP_coated  (endoplasmic reticulum)

7819. YKR031C Mature (YKR031C_Mature)
   YKR031C -> YKR031C_mature  (Golgi)

7820. YKR039W ERAD misfold sec Kar2p complex (YKR039W_misfold_ERAD_sec_Kar2p_complex)
   15 H2O + 15 ATP + YKR039W -> 15 H+ + 15 phosphate + 15 ADP + YKR039W_misf  (endoplasmic reticulum)

7821. YKR039W_ERAD2B
   YKR039W_misf -> YKR039W_misf_G1  (endoplasmic reticulum)

7822. YKR039W_ER no real function3 (YKR039W_ERAD3B)
   YKR039W_misf_G1 -> YKR039W_misf_G2  (endoplasmic reticulum)

7823. YKR039W_ER no real function4 (YKR039W_ERAD4B)
   YKR039W_misf_G2 -> YKR039W_misf_G3  (endoplasmic reticulum)

7824. YKR039W_GPImisfoldII (YKR039W_ERAD5B)
   YKR039W_misf_G3 -> YKR039W_misf_G4  (endoplasmic reticulum)

7825. YKR039W_Survaliancecplx formation of misfoled protein_Yos9p_Hrd3p_Hrd1p_Usa1p_Der1p (YKR039W_ERADL_sec_Cue1p_Ubc6p_Ubc7p_Yos9p_Hrd1p_Hrd3p_Der1p_Usa1p_complex)
   YKR039W_misf_G4 -> YKR039W_misf_G5  (endoplasmic reticulum)

7826. YKR039W_cycle_accumulation
   YKR039W_misf -> YKR039W_misf2  (endoplasmic reticulum)

7827. YKR039W cycle accumulation sec acc kar2p complex (YKR039W_cycle_accumulation_sec_acc_Kar2p_complex)
   150 H2O + 150 ATP + YKR039W_misf2 -> 150 H+ + 150 phosphate + 150 ADP + YKR039W_misfolding_acc  (endoplasmic reticulum)

7828. YKR039W ERAD sec Dsk2p Rad23p Uba1p complex (YKR039W_ERAD7C_sec_Dsk2p_Rad23p_Uba1p_complex)
   YKR039W_misf_G6 -> YKR039W_misfolding  (cytoplasm)

7829. YKR039W_degradation_misfolding_c
   YKR039W_misfolding -> YKR039W_subunit  (cytoplasm)

7830. r_YKR039W_subunit_degradation
   782 H2O + 782 ATP + YKR039W_subunit -> 782 H+ + 782 phosphate + 27 L-glutamate + 16 L-methionine + 54 L-alanine + 10 L-glutamine + 782 ADP + 20 L-aspartate + 60 L-glycine + 19 L-arginine + 20 L-asparagine + 46 L-serine + 6 L-cysteine + 8 L-histidine + 54 L-isoleucine + 26 L-proline + 29 L-threonine + 15 L-tryptophan + 19 L-tyrosine + 52 L-leucine + 33 L-lysine + 41 L-phenylalanine + 48 L-valine  (cytoplasm)

7831. YKR039W_COPII_TransM_ERGL1B_sec_Sec12p_Sar1p_Sec23p_Sec24p_Bet1p_Bos1p_complex Pre budding complex forming for soluble proteins (YKR039W_COPII_TransM_ERGL1B_sec_Sec12p_Sar1p_Sec23p_Sec24p_Bet1p_Bos1p_complex)
   H2O + GTP + YKR039W -> H+ + phosphate + GDP + YKR039W_COP_coated  (endoplasmic reticulum)

7832. YKR039W Mature (YKR039W_Mature)
   YKR039W -> YKR039W_mature  (Golgi)

7833. YKR043C folding into n (YKR043C_folding_n)
   YKR043C_peptide -> YKR043C_folding  (nucleus)

7834. YKR043C Misfolding (YKR043C_misfold_n)
   YKR043C_folding -> YKR043C_misfolding  (nucleus)

7835. YKR043C Misfolding (YKR043C_degradation_misfolding_n)
   YKR043C_misfolding -> YKR043C_subunit  (nucleus)

7836. YKR052C folding into m (YKR052C_folding_m)
   YKR052C_peptide -> YKR052C_folding  (mitochondrion)

7837. YKR052C Misfolding (YKR052C_misfold_m)
   YKR052C_folding -> YKR052C_misfolding  (mitochondrion)

7838. YKR052C Misfolding (YKR052C_degradation_misfolding_m)
   YKR052C_misfolding -> YKR052C_subunit  (mitochondrion)

7839. YKR053C_degradation_misfolding_c
   YKR053C_misfolding -> YKR053C_subunit  (cytoplasm)

7840. r_YKR053C_subunit_degradation
   525 H2O + 525 ATP + YKR053C_subunit -> 525 H+ + 525 phosphate + 17 L-glutamate + 10 L-methionine + 17 L-alanine + 8 L-glutamine + 525 ADP + 18 L-aspartate + 24 L-glycine + 21 L-arginine + 8 L-asparagine + 31 L-serine + 11 L-cysteine + 14 L-histidine + 22 L-isoleucine + 18 L-proline + 26 L-threonine + 12 L-tryptophan + 20 L-tyrosine + 49 L-leucine + 15 L-lysine + 27 L-phenylalanine + 37 L-valine  (cytoplasm)

7841. YKR053C M8 GLNG Golgi N linked glycosylation I sec Och1p complex (YKR053C_GLNG_Golgi_N_linked_glycosylation_I_sec_Och1p_complex)
   GDP-alpha-D-mannose + YKR053C_M8 -> GDP + YKR053C_M8_GNG_G1  (Golgi)

7842. YKR053C M8 GLNG Golgi N linked glycosylation II sec MPOLI complex (YKR053C_GLNG_Golgi_N_linked_glycosylation_II_sec_MPOLI_complex)
   9 GDP-alpha-D-mannose + YKR053C_M8_GNG_G1 -> 9 GDP + YKR053C_M8_GNG_G2  (Golgi)

7843. YKR053C M8 GLNG Golgi N linked glycosylation III sec MPoLII complex (YKR053C_GLNG_Golgi_N_linked_glycosylation_III_sec_MPoLII_complex)
   30 GDP-alpha-D-mannose + YKR053C_M8_GNG_G2 -> 30 GDP + YKR053C_M8_GNG_G3  (Golgi)

7844. YKR053C M8 GLNG Golgi N linked glycosylation II sec Mnn1p Mnn2p Mnn5p complex (YKR053C_GLNG_Golgi_N_linked_glycosylation_II_sec_Mnn1p_Mnn2p_Mnn5p_complex)
   GDP-alpha-D-mannose + YKR053C_M8_GNG_G3 -> GDP + YKR053C_M8_GNG_G4  (Golgi)

7845. YKR053C_M8_GNG_G4 Mature (YKR053C_Mature)
   YKR053C_M8_GNG_G4 -> YKR053C_M8_GNG_G4_mature  (Golgi)

7846. YKR058W_degradation_misfolding_c
   YKR058W_misfolding -> YKR058W_subunit  (cytoplasm)

7847. r_YKR058W_subunit_degradation
   773 H2O + 773 ATP + YKR058W_subunit -> 773 H+ + 773 phosphate + 63 L-glutamate + 8 L-methionine + 26 L-alanine + 32 L-glutamine + 773 ADP + 50 L-aspartate + 15 L-glycine + 8 L-arginine + 57 L-asparagine + 62 L-serine + 5 L-cysteine + 10 L-histidine + 32 L-isoleucine + 34 L-proline + 39 L-threonine + 8 L-tryptophan + 15 L-tyrosine + 42 L-leucine + 35 L-lysine + 25 L-phenylalanine + 30 L-valine  (cytoplasm)

7848. YKR058W OG M1 GLOG Golgi O linked manosylation I sec Kre2p ktr1p ktr3p complex (YKR058W_GLOG_Golgi_O_linked_manosylation_I_sec_Kre2p_ktr1p_ktr3p_complex)
   6 GDP-alpha-D-mannose + YKR058W_OG_M1 -> 6 GDP + YKR058W_OG_M1_GOG_G1  (Golgi)

7849. YKR058W OG M1 GLOG Golgi O linked manosylation II sec Mnn1p complex (YKR058W_GLOG_Golgi_O_linked_manosylation_II_sec_Mnn1p_complex)
   4 GDP-alpha-D-mannose + YKR058W_OG_M1_GOG_G1 -> 4 GDP + YKR058W_OG_M1_GOG_G2  (Golgi)

7850. YKR058W_OG_M1_GOG_G2 Mature (YKR058W_Mature)
   YKR058W_OG_M1_GOG_G2 -> YKR058W_OG_M1_GOG_G2_mature  (Golgi)

7851. YKR061W_degradation_misfolding_c
   YKR061W_misfolding -> YKR061W_subunit  (cytoplasm)

7852. r_YKR061W_subunit_degradation
   525 H2O + 525 ATP + YKR061W_subunit -> 525 H+ + 525 phosphate + 30 L-glutamate + 11 L-methionine + 17 L-alanine + 13 L-glutamine + 525 ADP + 28 L-aspartate + 19 L-glycine + 27 L-arginine + 26 L-asparagine + 31 L-serine + 9 L-cysteine + 7 L-histidine + 19 L-isoleucine + 14 L-proline + 16 L-threonine + 10 L-tryptophan + 26 L-tyrosine + 36 L-leucine + 20 L-lysine + 33 L-phenylalanine + 13 L-valine  (cytoplasm)

7853. YKR061W M8 GLNG Golgi N linked glycosylation I sec Och1p complex (YKR061W_GLNG_Golgi_N_linked_glycosylation_I_sec_Och1p_complex)
   4 GDP-alpha-D-mannose + YKR061W_M8 -> 4 GDP + YKR061W_M8_GNG_G1  (Golgi)

7854. YKR061W M8 GLNG Golgi N linked glycosylation II sec MPOLI complex (YKR061W_GLNG_Golgi_N_linked_glycosylation_II_sec_MPOLI_complex)
   36 GDP-alpha-D-mannose + YKR061W_M8_GNG_G1 -> 36 GDP + YKR061W_M8_GNG_G2  (Golgi)

7855. YKR061W M8 GLNG Golgi N linked glycosylation III sec MPoLII complex (YKR061W_GLNG_Golgi_N_linked_glycosylation_III_sec_MPoLII_complex)
   120 GDP-alpha-D-mannose + YKR061W_M8_GNG_G2 -> 120 GDP + YKR061W_M8_GNG_G3  (Golgi)

7856. YKR061W M8 GLNG Golgi N linked glycosylation II sec Mnn1p Mnn2p Mnn5p complex (YKR061W_GLNG_Golgi_N_linked_glycosylation_II_sec_Mnn1p_Mnn2p_Mnn5p_complex)
   4 GDP-alpha-D-mannose + YKR061W_M8_GNG_G3 -> 4 GDP + YKR061W_M8_GNG_G4  (Golgi)

7857. YKR061W_M8_GNG_G4 Mature (YKR061W_Mature)
   YKR061W_M8_GNG_G4 -> YKR061W_M8_GNG_G4_mature  (Golgi)

7858. YKR066C folding into m (YKR066C_folding_m)
   YKR066C_peptide -> YKR066C_folding  (mitochondrion)

7859. YKR066C Misfolding (YKR066C_misfold_m)
   YKR066C_folding -> YKR066C_misfolding  (mitochondrion)

7860. YKR066C Misfolding (YKR066C_degradation_misfolding_m)
   YKR066C_misfolding -> YKR066C_subunit  (mitochondrion)

7861. YKR072C folding into n (YKR072C_folding_n)
   YKR072C_peptide -> YKR072C_folding  (nucleus)

7862. YKR072C Misfolding (YKR072C_misfold_n)
   YKR072C_folding -> YKR072C_misfolding  (nucleus)

7863. YKR072C Misfolding (YKR072C_degradation_misfolding_n)
   YKR072C_misfolding -> YKR072C_subunit  (nucleus)

7864. YKR093W ERAD misfold sec Kar2p complex (YKR093W_misfold_ERAD_sec_Kar2p_complex)
   15 H2O + 15 ATP + YKR093W -> 15 H+ + 15 phosphate + 15 ADP + YKR093W_misf  (endoplasmic reticulum)

7865. YKR093W_ERAD2B
   YKR093W_misf -> YKR093W_misf_G1  (endoplasmic reticulum)

7866. YKR093W_ER no real function3 (YKR093W_ERAD3B)
   YKR093W_misf_G1 -> YKR093W_misf_G2  (endoplasmic reticulum)

7867. YKR093W_ER no real function4 (YKR093W_ERAD4B)
   YKR093W_misf_G2 -> YKR093W_misf_G3  (endoplasmic reticulum)

7868. YKR093W_GPImisfoldII (YKR093W_ERAD5B)
   YKR093W_misf_G3 -> YKR093W_misf_G4  (endoplasmic reticulum)

7869. YKR093W_Survaliancecplx formation of misfoled protein_Yos9p_Hrd3p_Hrd1p_Usa1p_Der1p (YKR093W_ERADL_sec_Cue1p_Ubc6p_Ubc7p_Yos9p_Hrd1p_Hrd3p_Der1p_Usa1p_complex)
   YKR093W_misf_G4 -> YKR093W_misf_G5  (endoplasmic reticulum)

7870. YKR093W_cycle_accumulation
   YKR093W_misf -> YKR093W_misf2  (endoplasmic reticulum)

7871. YKR093W cycle accumulation sec acc kar2p complex (YKR093W_cycle_accumulation_sec_acc_Kar2p_complex)
   150 H2O + 150 ATP + YKR093W_misf2 -> 150 H+ + 150 phosphate + 150 ADP + YKR093W_misfolding_acc  (endoplasmic reticulum)

7872. YKR093W ERAD sec Dsk2p Rad23p Uba1p complex (YKR093W_ERAD7C_sec_Dsk2p_Rad23p_Uba1p_complex)
   YKR093W_misf_G6 -> YKR093W_misfolding  (cytoplasm)

7873. YKR093W_degradation_misfolding_c
   YKR093W_misfolding -> YKR093W_subunit  (cytoplasm)

7874. r_YKR093W_subunit_degradation
   781 H2O + 781 ATP + YKR093W_subunit -> 781 H+ + 781 phosphate + 34 L-glutamate + 19 L-methionine + 45 L-alanine + 17 L-glutamine + 781 ADP + 26 L-aspartate + 36 L-glycine + 13 L-arginine + 25 L-asparagine + 44 L-serine + 12 L-cysteine + 8 L-histidine + 54 L-isoleucine + 34 L-proline + 32 L-threonine + 13 L-tryptophan + 29 L-tyrosine + 43 L-leucine + 34 L-lysine + 51 L-phenylalanine + 33 L-valine  (cytoplasm)

7875. YKR093W_COPII_TransM_ERGL1B_sec_Sec12p_Sar1p_Sec23p_Sec24p_Bet1p_Bos1p_complex Pre budding complex forming for soluble proteins (YKR093W_COPII_TransM_ERGL1B_sec_Sec12p_Sar1p_Sec23p_Sec24p_Bet1p_Bos1p_complex)
   H2O + GTP + YKR093W -> H+ + phosphate + GDP + YKR093W_COP_coated  (endoplasmic reticulum)

7876. YKR093W Mature (YKR093W_Mature)
   YKR093W -> YKR093W_mature  (Golgi)

7877. YLL001W folding into m (YLL001W_folding_m)
   YLL001W_peptide -> YLL001W_folding  (mitochondrion)

7878. YLL001W Misfolding (YLL001W_misfold_m)
   YLL001W_folding -> YLL001W_misfolding  (mitochondrion)

7879. YLL001W Misfolding (YLL001W_degradation_misfolding_m)
   YLL001W_misfolding -> YLL001W_subunit  (mitochondrion)

7880. YLL012W folding into lp (YLL012W_folding_lp)
   YLL012W_peptide -> YLL012W_folding  (lipid particle)

7881. YLL012W Misfolding (YLL012W_misfold_lp)
   YLL012W_folding -> YLL012W_misfolding  (lipid particle)

7882. YLL012W Misfolding (YLL012W_degradation_misfolding_lp)
   YLL012W_misfolding -> YLL012W_subunit  (lipid particle)

7883. YLL015W_degradation_misfolding_c
   YLL015W_misfolding -> YLL015W_subunit  (cytoplasm)

7884. r_YLL015W_subunit_degradation
   2026 H2O + 2026 ATP + YLL015W_subunit -> 2026 H+ + 2026 phosphate + 94 L-glutamate + 40 L-methionine + 77 L-alanine + 45 L-glutamine + 2026 ADP + 72 L-aspartate + 73 L-glycine + 72 L-arginine + 87 L-asparagine + 146 L-serine + 17 L-cysteine + 16 L-histidine + 139 L-isoleucine + 57 L-proline + 81 L-threonine + 20 L-tryptophan + 61 L-tyrosine + 186 L-leucine + 96 L-lysine + 76 L-phenylalanine + 105 L-valine  (cytoplasm)

7885. YLL015W M8 GLNG Golgi N linked glycosylation I sec Och1p complex (YLL015W_GLNG_Golgi_N_linked_glycosylation_I_sec_Och1p_complex)
   GDP-alpha-D-mannose + YLL015W_M8 -> GDP + YLL015W_M8_GNG_G1  (Golgi)

7886. YLL015W M8 GLNG Golgi N linked glycosylation II sec MPOLI complex (YLL015W_GLNG_Golgi_N_linked_glycosylation_II_sec_MPOLI_complex)
   9 GDP-alpha-D-mannose + YLL015W_M8_GNG_G1 -> 9 GDP + YLL015W_M8_GNG_G2  (Golgi)

7887. YLL015W M8 GLNG Golgi N linked glycosylation III sec MPoLII complex (YLL015W_GLNG_Golgi_N_linked_glycosylation_III_sec_MPoLII_complex)
   30 GDP-alpha-D-mannose + YLL015W_M8_GNG_G2 -> 30 GDP + YLL015W_M8_GNG_G3  (Golgi)

7888. YLL015W M8 GLNG Golgi N linked glycosylation II sec Mnn1p Mnn2p Mnn5p complex (YLL015W_GLNG_Golgi_N_linked_glycosylation_II_sec_Mnn1p_Mnn2p_Mnn5p_complex)
   GDP-alpha-D-mannose + YLL015W_M8_GNG_G3 -> GDP + YLL015W_M8_GNG_G4  (Golgi)

7889. YLL015W_M8_GNG_G4 Mature (YLL015W_Mature)
   YLL015W_M8_GNG_G4 -> YLL015W_M8_GNG_G4_mature  (Golgi)

7890. YLL028W ERAD misfold sec Kar2p complex (YLL028W_misfold_ERAD_sec_Kar2p_complex)
   15 H2O + 15 ATP + YLL028W -> 15 H+ + 15 phosphate + 15 ADP + YLL028W_misf  (endoplasmic reticulum)

7891. YLL028W_ERAD2B
   YLL028W_misf -> YLL028W_misf_G1  (endoplasmic reticulum)

7892. YLL028W_ER no real function3 (YLL028W_ERAD3B)
   YLL028W_misf_G1 -> YLL028W_misf_G2  (endoplasmic reticulum)

7893. YLL028W_ER no real function4 (YLL028W_ERAD4B)
   YLL028W_misf_G2 -> YLL028W_misf_G3  (endoplasmic reticulum)

7894. YLL028W_GPImisfoldII (YLL028W_ERAD5B)
   YLL028W_misf_G3 -> YLL028W_misf_G4  (endoplasmic reticulum)

7895. YLL028W_Survaliancecplx formation of misfoled protein_Yos9p_Hrd3p_Hrd1p_Usa1p_Der1p (YLL028W_ERADL_sec_Cue1p_Ubc6p_Ubc7p_Yos9p_Hrd1p_Hrd3p_Der1p_Usa1p_complex)
   YLL028W_misf_G4 -> YLL028W_misf_G5  (endoplasmic reticulum)

7896. YLL028W_cycle_accumulation
   YLL028W_misf -> YLL028W_misf2  (endoplasmic reticulum)

7897. YLL028W cycle accumulation sec acc kar2p complex (YLL028W_cycle_accumulation_sec_acc_Kar2p_complex)
   150 H2O + 150 ATP + YLL028W_misf2 -> 150 H+ + 150 phosphate + 150 ADP + YLL028W_misfolding_acc  (endoplasmic reticulum)

7898. YLL028W ERAD sec Dsk2p Rad23p Uba1p complex (YLL028W_ERAD7C_sec_Dsk2p_Rad23p_Uba1p_complex)
   YLL028W_misf_G6 -> YLL028W_misfolding  (cytoplasm)

7899. YLL028W_degradation_misfolding_c
   YLL028W_misfolding -> YLL028W_subunit  (cytoplasm)

7900. r_YLL028W_subunit_degradation
   761 H2O + 761 ATP + YLL028W_subunit -> 761 H+ + 761 phosphate + 26 L-glutamate + 22 L-methionine + 59 L-alanine + 8 L-glutamine + 761 ADP + 18 L-aspartate + 48 L-glycine + 20 L-arginine + 19 L-asparagine + 35 L-serine + 12 L-cysteine + 11 L-histidine + 43 L-isoleucine + 33 L-proline + 33 L-threonine + 9 L-tryptophan + 26 L-tyrosine + 58 L-leucine + 21 L-lysine + 40 L-phenylalanine + 46 L-valine  (cytoplasm)

7901. YLL028W_COPII_TransM_ERGL1B_sec_Sec12p_Sar1p_Sec23p_Sec24p_Bet1p_Bos1p_complex Pre budding complex forming for soluble proteins (YLL028W_COPII_TransM_ERGL1B_sec_Sec12p_Sar1p_Sec23p_Sec24p_Bet1p_Bos1p_complex)
   H2O + GTP + YLL028W -> H+ + phosphate + GDP + YLL028W_COP_coated  (endoplasmic reticulum)

7902. YLL028W Mature (YLL028W_Mature)
   YLL028W -> YLL028W_mature  (Golgi)

7903. YLL031C_GPI_the luminal part of the protein is attached to a GPI anchor via a phosphoethanolaminethe luminal part of the protein is attached to a GPI anchor via a phosphoethanolamine_GPIR_complex (YLL031C_GPIRI_sec_GPIR_complex)
   6-O-2-O-((2-aminoethyl)phosphoryl)-alpha-D-mannosyl-(1-2)-{alpha-D-mannosyl-2-O-((2-aminoethyl)phosphoryl)-(1-2)-alpha-D-mannosyl-(1-6)-2-O-((2-aminoethyl)phosphoryl)-alpha-D-mannosyl-(1-4)-alpha-D-glucosaminyl}-O-acyl-1-phosphatidyl-1D-myo-inositol + YLL031C -> H2O + YLL031C_GPI_G1  (endoplasmic reticulum)

7904. YLL031C_GPI_removal of the unsaturated acyl chain at the sn-2 position of diacylglycerol to form lyso-GPI_Per1p (YLL031C_GPIRIII_sec_Per1p_complex)
   H2O + YLL031C_GPI_G2 -> oleate + YLL031C_GPI_G3  (endoplasmic reticulum)

7905. YLL031C_GPI_C26 saturated acyl chain is transferred to the sn-2 position_Gup1p (YLL031C_GPIRIV_sec_Gup1p_complex)
   hexacosanoyl-CoA + YLL031C_GPI_G3 -> H+ + CoA + YLL031C_GPI_G4  (endoplasmic reticulum)

7906. YLL031C_degradation_misfolding_c
   YLL031C_misfolding -> YLL031C_subunit  (cytoplasm)

7907. r_YLL031C_subunit_degradation
   1322 H2O + 1322 ATP + YLL031C_subunit -> 1322 H+ + 1322 phosphate + 34 L-glutamate + 23 L-methionine + 50 L-alanine + 35 L-glutamine + 1322 ADP + 53 L-aspartate + 52 L-glycine + 28 L-arginine + 56 L-asparagine + 77 L-serine + 12 L-cysteine + 30 L-histidine + 107 L-isoleucine + 38 L-proline + 68 L-threonine + 22 L-tryptophan + 32 L-tyrosine + 131 L-leucine + 46 L-lysine + 71 L-phenylalanine + 53 L-valine  (cytoplasm)

7908. YLL031C GPI G6 M8 GLNG Golgi N linked glycosylation I sec Och1p complex (YLL031C_GLNG_Golgi_N_linked_glycosylation_I_sec_Och1p_complex)
   10 GDP-alpha-D-mannose + YLL031C_GPI_G6_M8 -> 10 GDP + YLL031C_GPI_G6_M8_GNG_G1  (Golgi)

7909. YLL031C GPI G6 M8 GLNG Golgi N linked glycosylation II sec MPOLI complex (YLL031C_GLNG_Golgi_N_linked_glycosylation_II_sec_MPOLI_complex)
   90 GDP-alpha-D-mannose + YLL031C_GPI_G6_M8_GNG_G1 -> 90 GDP + YLL031C_GPI_G6_M8_GNG_G2  (Golgi)

7910. YLL031C GPI G6 M8 GLNG Golgi N linked glycosylation III sec MPoLII complex (YLL031C_GLNG_Golgi_N_linked_glycosylation_III_sec_MPoLII_complex)
   300 GDP-alpha-D-mannose + YLL031C_GPI_G6_M8_GNG_G2 -> 300 GDP + YLL031C_GPI_G6_M8_GNG_G3  (Golgi)

7911. YLL031C GPI G6 M8 GLNG Golgi N linked glycosylation II sec Mnn1p Mnn2p Mnn5p complex (YLL031C_GLNG_Golgi_N_linked_glycosylation_II_sec_Mnn1p_Mnn2p_Mnn5p_complex)
   10 GDP-alpha-D-mannose + YLL031C_GPI_G6_M8_GNG_G3 -> 10 GDP + YLL031C_GPI_G6_M8_GNG_G4  (Golgi)

7912. YLL031C_GPI_G6_M8_GNG_G4 Mature (YLL031C_Mature)
   YLL031C_GPI_G6_M8_GNG_G4 -> YLL031C_GPI_G6_M8_GNG_G4_mature  (Golgi)

7913. YLL041C folding into m (YLL041C_folding_m)
   YLL041C_peptide -> YLL041C_folding  (mitochondrion)

7914. YLL041C Misfolding (YLL041C_misfold_m)
   YLL041C_folding -> YLL041C_misfolding  (mitochondrion)

7915. YLL041C Misfolding (YLL041C_degradation_misfolding_m)
   YLL041C_misfolding -> YLL041C_subunit  (mitochondrion)

7916. YLL043W ERAD misfold sec Kar2p complex (YLL043W_misfold_ERAD_sec_Kar2p_complex)
   17 H2O + 17 ATP + YLL043W -> 17 H+ + 17 phosphate + 17 ADP + YLL043W_misf  (endoplasmic reticulum)

7917. YLL043W_ERAD2B
   YLL043W_misf -> YLL043W_misf_G1  (endoplasmic reticulum)

7918. YLL043W_ER no real function3 (YLL043W_ERAD3B)
   YLL043W_misf_G1 -> YLL043W_misf_G2  (endoplasmic reticulum)

7919. YLL043W_ER no real function4 (YLL043W_ERAD4B)
   YLL043W_misf_G2 -> YLL043W_misf_G3  (endoplasmic reticulum)

7920. YLL043W_GPImisfoldII (YLL043W_ERAD5B)
   YLL043W_misf_G3 -> YLL043W_misf_G4  (endoplasmic reticulum)

7921. YLL043W_Survaliancecplx formation of misfoled protein_Yos9p_Hrd3p_Hrd1p_Usa1p_Der1p (YLL043W_ERADL_sec_Cue1p_Ubc6p_Ubc7p_Yos9p_Hrd1p_Hrd3p_Der1p_Usa1p_complex)
   YLL043W_misf_G4 -> YLL043W_misf_G5  (endoplasmic reticulum)

7922. YLL043W_cycle_accumulation
   YLL043W_misf -> YLL043W_misf2  (endoplasmic reticulum)

7923. YLL043W cycle accumulation sec acc kar2p complex (YLL043W_cycle_accumulation_sec_acc_Kar2p_complex)
   170 H2O + 170 ATP + YLL043W_misf2 -> 170 H+ + 170 phosphate + 170 ADP + YLL043W_misfolding_acc  (endoplasmic reticulum)

7924. YLL043W ERAD sec Dsk2p Rad23p Uba1p complex (YLL043W_ERAD7C_sec_Dsk2p_Rad23p_Uba1p_complex)
   YLL043W_misf_G6 -> YLL043W_misfolding  (cytoplasm)

7925. YLL043W_degradation_misfolding_c
   YLL043W_misfolding -> YLL043W_subunit  (cytoplasm)

7926. r_YLL043W_subunit_degradation
   869 H2O + 869 ATP + YLL043W_subunit -> 869 H+ + 869 phosphate + 28 L-glutamate + 23 L-methionine + 51 L-alanine + 25 L-glutamine + 869 ADP + 35 L-aspartate + 49 L-glycine + 29 L-arginine + 55 L-asparagine + 69 L-serine + 6 L-cysteine + 18 L-histidine + 29 L-isoleucine + 34 L-proline + 43 L-threonine + 10 L-tryptophan + 25 L-tyrosine + 41 L-leucine + 29 L-lysine + 32 L-phenylalanine + 39 L-valine  (cytoplasm)

7927. YLL043W_COPII_TransM_ERGL1B_sec_Sec12p_Sar1p_Sec23p_Sec24p_Bet1p_Bos1p_complex Pre budding complex forming for soluble proteins (YLL043W_COPII_TransM_ERGL1B_sec_Sec12p_Sar1p_Sec23p_Sec24p_Bet1p_Bos1p_complex)
   H2O + GTP + YLL043W -> H+ + phosphate + GDP + YLL043W_COP_coated  (endoplasmic reticulum)

7928. YLL043W Mature (YLL043W_Mature)
   YLL043W -> YLL043W_mature  (Golgi)

7929. YLL048C_degradation_misfolding_c
   YLL048C_misfolding -> YLL048C_subunit  (cytoplasm)

7930. r_YLL048C_subunit_degradation
   2159 H2O + 2159 ATP + YLL048C_subunit -> 2159 H+ + 2159 phosphate + 93 L-glutamate + 30 L-methionine + 105 L-alanine + 59 L-glutamine + 2159 ADP + 78 L-aspartate + 78 L-glycine + 76 L-arginine + 96 L-asparagine + 142 L-serine + 15 L-cysteine + 29 L-histidine + 152 L-isoleucine + 49 L-proline + 81 L-threonine + 27 L-tryptophan + 63 L-tyrosine + 185 L-leucine + 101 L-lysine + 98 L-phenylalanine + 105 L-valine  (cytoplasm)

7931. YLL048C M8 GLNG Golgi N linked glycosylation I sec Och1p complex (YLL048C_GLNG_Golgi_N_linked_glycosylation_I_sec_Och1p_complex)
   2 GDP-alpha-D-mannose + YLL048C_M8 -> 2 GDP + YLL048C_M8_GNG_G1  (Golgi)

7932. YLL048C M8 GLNG Golgi N linked glycosylation II sec MPOLI complex (YLL048C_GLNG_Golgi_N_linked_glycosylation_II_sec_MPOLI_complex)
   18 GDP-alpha-D-mannose + YLL048C_M8_GNG_G1 -> 18 GDP + YLL048C_M8_GNG_G2  (Golgi)

7933. YLL048C M8 GLNG Golgi N linked glycosylation III sec MPoLII complex (YLL048C_GLNG_Golgi_N_linked_glycosylation_III_sec_MPoLII_complex)
   60 GDP-alpha-D-mannose + YLL048C_M8_GNG_G2 -> 60 GDP + YLL048C_M8_GNG_G3  (Golgi)

7934. YLL048C M8 GLNG Golgi N linked glycosylation II sec Mnn1p Mnn2p Mnn5p complex (YLL048C_GLNG_Golgi_N_linked_glycosylation_II_sec_Mnn1p_Mnn2p_Mnn5p_complex)
   2 GDP-alpha-D-mannose + YLL048C_M8_GNG_G3 -> 2 GDP + YLL048C_M8_GNG_G4  (Golgi)

7935. YLL048C_M8_GNG_G4 Mature (YLL048C_Mature)
   YLL048C_M8_GNG_G4 -> YLL048C_M8_GNG_G4_mature  (Golgi)

7936. YLL051C_degradation_misfolding_c
   YLL051C_misfolding -> YLL051C_subunit  (cytoplasm)

7937. r_YLL051C_subunit_degradation
   903 H2O + 903 ATP + YLL051C_subunit -> 903 H+ + 903 phosphate + 26 L-glutamate + 8 L-methionine + 36 L-alanine + 16 L-glutamine + 903 ADP + 25 L-aspartate + 31 L-glycine + 27 L-arginine + 45 L-asparagine + 61 L-serine + 13 L-cysteine + 28 L-histidine + 66 L-isoleucine + 28 L-proline + 32 L-threonine + 14 L-tryptophan + 31 L-tyrosine + 78 L-leucine + 37 L-lysine + 54 L-phenylalanine + 40 L-valine  (cytoplasm)

7938. YLL051C M8 GLNG Golgi N linked glycosylation I sec Och1p complex (YLL051C_GLNG_Golgi_N_linked_glycosylation_I_sec_Och1p_complex)
   3 GDP-alpha-D-mannose + YLL051C_M8 -> 3 GDP + YLL051C_M8_GNG_G1  (Golgi)

7939. YLL051C M8 GLNG Golgi N linked glycosylation II sec MPOLI complex (YLL051C_GLNG_Golgi_N_linked_glycosylation_II_sec_MPOLI_complex)
   27 GDP-alpha-D-mannose + YLL051C_M8_GNG_G1 -> 27 GDP + YLL051C_M8_GNG_G2  (Golgi)

7940. YLL051C M8 GLNG Golgi N linked glycosylation III sec MPoLII complex (YLL051C_GLNG_Golgi_N_linked_glycosylation_III_sec_MPoLII_complex)
   90 GDP-alpha-D-mannose + YLL051C_M8_GNG_G2 -> 90 GDP + YLL051C_M8_GNG_G3  (Golgi)

7941. YLL051C M8 GLNG Golgi N linked glycosylation II sec Mnn1p Mnn2p Mnn5p complex (YLL051C_GLNG_Golgi_N_linked_glycosylation_II_sec_Mnn1p_Mnn2p_Mnn5p_complex)
   3 GDP-alpha-D-mannose + YLL051C_M8_GNG_G3 -> 3 GDP + YLL051C_M8_GNG_G4  (Golgi)

7942. YLL051C_M8_GNG_G4 Mature (YLL051C_Mature)
   YLL051C_M8_GNG_G4 -> YLL051C_M8_GNG_G4_mature  (Golgi)

7943. YLL052C ERAD misfold sec Kar2p complex (YLL052C_misfold_ERAD_sec_Kar2p_complex)
   4 H2O + 4 ATP + YLL052C -> 4 H+ + 4 phosphate + 4 ADP + YLL052C_misf  (endoplasmic reticulum)

7944. YLL052C_ERAD2B
   YLL052C_misf -> YLL052C_misf_G1  (endoplasmic reticulum)

7945. YLL052C_ER no real function3 (YLL052C_ERAD3B)
   YLL052C_misf_G1 -> YLL052C_misf_G2  (endoplasmic reticulum)

7946. YLL052C_ER no real function4 (YLL052C_ERAD4B)
   YLL052C_misf_G2 -> YLL052C_misf_G3  (endoplasmic reticulum)

7947. YLL052C_GPImisfoldII (YLL052C_ERAD5B)
   YLL052C_misf_G3 -> YLL052C_misf_G4  (endoplasmic reticulum)

7948. YLL052C sec Cue1p Ubc6p Ubc7p Hrd1p Hrd3p Der1p complex (YLL052C_ERADM_sec_Cue1p_Ubc6p_Ubc7p_Hrd1p_Hrd3p_Der1p_complex)
   YLL052C_misf_G4 -> YLL052C_misf_G5  (endoplasmic reticulum)

7949. YLL052C_ERADM2_sec_Cue1p_Ubc6p_Ubc7p_Doa10p_complex
   YLL052C_misf_G4 -> YLL052C_misf_G5  (endoplasmic reticulum)

7950. YLL052C_cycle_accumulation
   YLL052C_misf -> YLL052C_misf2  (endoplasmic reticulum)

7951. YLL052C cycle accumulation sec acc kar2p complex (YLL052C_cycle_accumulation_sec_acc_Kar2p_complex)
   40 H2O + 40 ATP + YLL052C_misf2 -> 40 H+ + 40 phosphate + 40 ADP + YLL052C_misfolding_acc  (endoplasmic reticulum)

7952. YLL052C ERAD sec Dsk2p Rad23p Uba1p complex (YLL052C_ERAD7C_sec_Dsk2p_Rad23p_Uba1p_complex)
   YLL052C_misf_G6 -> YLL052C_misfolding  (cytoplasm)

7953. YLL052C_degradation_misfolding_c
   YLL052C_misfolding -> YLL052C_subunit  (cytoplasm)

7954. r_YLL052C_subunit_degradation
   193 H2O + 193 ATP + YLL052C_subunit -> 193 H+ + 193 phosphate + 8 L-glutamate + 6 L-methionine + 7 L-alanine + 4 L-glutamine + 193 ADP + 9 L-aspartate + 10 L-glycine + 5 L-arginine + 8 L-asparagine + 14 L-serine + 8 L-cysteine + 7 L-histidine + 8 L-isoleucine + 7 L-proline + 7 L-threonine + 7 L-tryptophan + 2 L-tyrosine + 9 L-leucine + 2 L-lysine + 13 L-phenylalanine + 9 L-valine  (cytoplasm)

7955. YLL052C_COPII_TransM_ERGL1B_sec_Sec12p_Sar1p_Sec23p_Sec24p_Bet1p_Bos1p_complex Pre budding complex forming for soluble proteins (YLL052C_COPII_TransM_ERGL1B_sec_Sec12p_Sar1p_Sec23p_Sec24p_Bet1p_Bos1p_complex)
   H2O + GTP + YLL052C -> H+ + phosphate + GDP + YLL052C_COP_coated  (endoplasmic reticulum)

7956. YLL052C Mature (YLL052C_Mature)
   YLL052C -> YLL052C_mature  (Golgi)

7957. YLL053C ERAD misfold sec Kar2p complex (YLL053C_misfold_ERAD_sec_Kar2p_complex)
   4 H2O + 4 ATP + YLL053C -> 4 H+ + 4 phosphate + 4 ADP + YLL053C_misf  (endoplasmic reticulum)

7958. YLL053C_ERAD2B
   YLL053C_misf -> YLL053C_misf_G1  (endoplasmic reticulum)

7959. YLL053C_ER no real function3 (YLL053C_ERAD3B)
   YLL053C_misf_G1 -> YLL053C_misf_G2  (endoplasmic reticulum)

7960. YLL053C_ER no real function4 (YLL053C_ERAD4B)
   YLL053C_misf_G2 -> YLL053C_misf_G3  (endoplasmic reticulum)

7961. YLL053C_GPImisfoldII (YLL053C_ERAD5B)
   YLL053C_misf_G3 -> YLL053C_misf_G4  (endoplasmic reticulum)

7962. YLL053C_Survaliancecplx formation of misfoled protein_Yos9p_Hrd3p_Hrd1p_Usa1p_Der1p (YLL053C_ERADL_sec_Cue1p_Ubc6p_Ubc7p_Yos9p_Hrd1p_Hrd3p_Der1p_Usa1p_complex)
   YLL053C_misf_G4 -> YLL053C_misf_G5  (endoplasmic reticulum)

7963. YLL053C_cycle_accumulation
   YLL053C_misf -> YLL053C_misf2  (endoplasmic reticulum)

7964. YLL053C cycle accumulation sec acc kar2p complex (YLL053C_cycle_accumulation_sec_acc_Kar2p_complex)
   40 H2O + 40 ATP + YLL053C_misf2 -> 40 H+ + 40 phosphate + 40 ADP + YLL053C_misfolding_acc  (endoplasmic reticulum)

7965. YLL053C ERAD sec Dsk2p Rad23p Uba1p complex (YLL053C_ERAD7C_sec_Dsk2p_Rad23p_Uba1p_complex)
   YLL053C_misf_G6 -> YLL053C_misfolding  (cytoplasm)

7966. YLL053C_degradation_misfolding_c
   YLL053C_misfolding -> YLL053C_subunit  (cytoplasm)

7967. r_YLL053C_subunit_degradation
   170 H2O + 170 ATP + YLL053C_subunit -> 170 H+ + 170 phosphate + 5 L-glutamate + 6 L-methionine + 17 L-alanine + 3 L-glutamine + 170 ADP + 2 L-aspartate + 12 L-glycine + 5 L-arginine + 4 L-asparagine + 6 L-serine + 2 L-cysteine + 3 L-histidine + 5 L-isoleucine + 4 L-proline + 10 L-threonine + 4 L-tryptophan + 6 L-tyrosine + 18 L-leucine + 5 L-lysine + 7 L-phenylalanine + 8 L-valine  (cytoplasm)

7968. YLL053C_COPII_TransM_ERGL1B_sec_Sec12p_Sar1p_Sec23p_Sec24p_Bet1p_Bos1p_complex Pre budding complex forming for soluble proteins (YLL053C_COPII_TransM_ERGL1B_sec_Sec12p_Sar1p_Sec23p_Sec24p_Bet1p_Bos1p_complex)
   H2O + GTP + YLL053C -> H+ + phosphate + GDP + YLL053C_COP_coated  (endoplasmic reticulum)

7969. YLL053C Mature (YLL053C_Mature)
   YLL053C -> YLL053C_mature  (Golgi)

7970. YLL060C folding into m (YLL060C_folding_m)
   YLL060C_peptide -> YLL060C_folding  (mitochondrion)

7971. YLL060C Misfolding (YLL060C_misfold_m)
   YLL060C_folding -> YLL060C_misfolding  (mitochondrion)

7972. YLL060C Misfolding (YLL060C_degradation_misfolding_m)
   YLL060C_misfolding -> YLL060C_subunit  (mitochondrion)

7973. YLL061W ERAD misfold sec Kar2p complex (YLL061W_misfold_ERAD_sec_Kar2p_complex)
   15 H2O + 15 ATP + YLL061W -> 15 H+ + 15 phosphate + 15 ADP + YLL061W_misf  (endoplasmic reticulum)

7974. YLL061W_ERAD2B
   YLL061W_misf -> YLL061W_misf_G1  (endoplasmic reticulum)

7975. YLL061W_ER no real function3 (YLL061W_ERAD3B)
   YLL061W_misf_G1 -> YLL061W_misf_G2  (endoplasmic reticulum)

7976. YLL061W_ER no real function4 (YLL061W_ERAD4B)
   YLL061W_misf_G2 -> YLL061W_misf_G3  (endoplasmic reticulum)

7977. YLL061W_GPImisfoldII (YLL061W_ERAD5B)
   YLL061W_misf_G3 -> YLL061W_misf_G4  (endoplasmic reticulum)

7978. YLL061W_Survaliancecplx formation of misfoled protein_Yos9p_Hrd3p_Hrd1p_Usa1p_Der1p (YLL061W_ERADL_sec_Cue1p_Ubc6p_Ubc7p_Yos9p_Hrd1p_Hrd3p_Der1p_Usa1p_complex)
   YLL061W_misf_G4 -> YLL061W_misf_G5  (endoplasmic reticulum)

7979. YLL061W_cycle_accumulation
   YLL061W_misf -> YLL061W_misf2  (endoplasmic reticulum)

7980. YLL061W cycle accumulation sec acc kar2p complex (YLL061W_cycle_accumulation_sec_acc_Kar2p_complex)
   150 H2O + 150 ATP + YLL061W_misf2 -> 150 H+ + 150 phosphate + 150 ADP + YLL061W_misfolding_acc  (endoplasmic reticulum)

7981. YLL061W ERAD sec Dsk2p Rad23p Uba1p complex (YLL061W_ERAD7C_sec_Dsk2p_Rad23p_Uba1p_complex)
   YLL061W_misf_G6 -> YLL061W_misfolding  (cytoplasm)

7982. YLL061W_degradation_misfolding_c
   YLL061W_misfolding -> YLL061W_subunit  (cytoplasm)

7983. r_YLL061W_subunit_degradation
   757 H2O + 757 ATP + YLL061W_subunit -> 757 H+ + 757 phosphate + 22 L-glutamate + 17 L-methionine + 44 L-alanine + 12 L-glutamine + 757 ADP + 19 L-aspartate + 48 L-glycine + 25 L-arginine + 19 L-asparagine + 63 L-serine + 17 L-cysteine + 8 L-histidine + 54 L-isoleucine + 21 L-proline + 25 L-threonine + 10 L-tryptophan + 26 L-tyrosine + 54 L-leucine + 20 L-lysine + 39 L-phenylalanine + 41 L-valine  (cytoplasm)

7984. YLL061W_COPII_TransM_ERGL1B_sec_Sec12p_Sar1p_Sec23p_Sec24p_Bet1p_Bos1p_complex Pre budding complex forming for soluble proteins (YLL061W_COPII_TransM_ERGL1B_sec_Sec12p_Sar1p_Sec23p_Sec24p_Bet1p_Bos1p_complex)
   H2O + GTP + YLL061W -> H+ + phosphate + GDP + YLL061W_COP_coated  (endoplasmic reticulum)

7985. YLL061W Mature (YLL061W_Mature)
   YLL061W -> YLL061W_mature  (Golgi)

7986. YLR020C ERAD misfold sec Kar2p complex (YLR020C_misfold_ERAD_sec_Kar2p_complex)
   13 H2O + 13 ATP + YLR020C -> 13 H+ + 13 phosphate + 13 ADP + YLR020C_misf  (endoplasmic reticulum)

7987. YLR020C_ERAD2B
   YLR020C_misf -> YLR020C_misf_G1  (endoplasmic reticulum)

7988. YLR020C_ER no real function3 (YLR020C_ERAD3B)
   YLR020C_misf_G1 -> YLR020C_misf_G2  (endoplasmic reticulum)

7989. YLR020C_ER no real function4 (YLR020C_ERAD4B)
   YLR020C_misf_G2 -> YLR020C_misf_G3  (endoplasmic reticulum)

7990. YLR020C_GPImisfoldII (YLR020C_ERAD5B)
   YLR020C_misf_G3 -> YLR020C_misf_G4  (endoplasmic reticulum)

7991. YLR020C_Survaliancecplx formation of misfoled protein_Yos9p_Hrd3p_Hrd1p_Usa1p_Der1p (YLR020C_ERADL_sec_Cue1p_Ubc6p_Ubc7p_Yos9p_Hrd1p_Hrd3p_Der1p_Usa1p_complex)
   YLR020C_misf_G4 -> YLR020C_misf_G5  (endoplasmic reticulum)

7992. YLR020C_cycle_accumulation
   YLR020C_misf -> YLR020C_misf2  (endoplasmic reticulum)

7993. YLR020C cycle accumulation sec acc kar2p complex (YLR020C_cycle_accumulation_sec_acc_Kar2p_complex)
   130 H2O + 130 ATP + YLR020C_misf2 -> 130 H+ + 130 phosphate + 130 ADP + YLR020C_misfolding_acc  (endoplasmic reticulum)

7994. YLR020C ERAD sec Dsk2p Rad23p Uba1p complex (YLR020C_ERAD7C_sec_Dsk2p_Rad23p_Uba1p_complex)
   YLR020C_misf_G6 -> YLR020C_misfolding  (cytoplasm)

7995. YLR020C_degradation_misfolding_c
   YLR020C_misfolding -> YLR020C_subunit  (cytoplasm)

7996. r_YLR020C_subunit_degradation
   672 H2O + 672 ATP + YLR020C_subunit -> 672 H+ + 672 phosphate + 25 L-glutamate + 17 L-methionine + 27 L-alanine + 14 L-glutamine + 672 ADP + 39 L-aspartate + 26 L-glycine + 25 L-arginine + 38 L-asparagine + 34 L-serine + 2 L-cysteine + 15 L-histidine + 29 L-isoleucine + 24 L-proline + 18 L-threonine + 14 L-tryptophan + 20 L-tyrosine + 55 L-leucine + 42 L-lysine + 28 L-phenylalanine + 26 L-valine  (cytoplasm)

7997. YLR020C_COPII_TransM_ERGL1B_sec_Sec12p_Sar1p_Sec23p_Sec24p_Bet1p_Bos1p_complex Pre budding complex forming for soluble proteins (YLR020C_COPII_TransM_ERGL1B_sec_Sec12p_Sar1p_Sec23p_Sec24p_Bet1p_Bos1p_complex)
   H2O + GTP + YLR020C -> H+ + phosphate + GDP + YLR020C_COP_coated  (endoplasmic reticulum)

7998. YLR020C Mature (YLR020C_Mature)
   YLR020C -> YLR020C_mature  (Golgi)

7999. YLR038C_DSB_PDI_BIP_NEFS_complex Formation of folding complex with Kar2ATP and disulfide bond formation (YLR038C_DSB_sec_BIP_NEFS_complex)
   2.1 H2O + 2.1 ATP + YLR038C -> 2.1 H+ + 2.1 phosphate + 2.1 ADP + YLR038C_Kar2ATPcplx  (endoplasmic reticulum)

8000. YLR038C DSB ERAD sec Dsk2p Rad23p Uba1p complex (YLR038C_ERAD7C_sec_Dsk2p_Rad23p_Uba1p_complex)
   YLR038C_DSB_misf_G6 -> YLR038C_misfolding  (cytoplasm)

8001. YLR038C_degradation_misfolding_c
   YLR038C_misfolding -> YLR038C_subunit  (cytoplasm)

8002. r_YLR038C_subunit_degradation
   107 H2O + 107 ATP + YLR038C_subunit -> 107 H+ + 107 phosphate + 4 L-glutamate + 3 L-methionine + 5 L-alanine + 6 L-glutamine + 107 ADP + 9 L-aspartate + 4 L-glycine + 2 L-arginine + 5 L-asparagine + 3 L-serine + 4 L-cysteine + 3 L-histidine + 3 L-isoleucine + 4 L-proline + 3 L-threonine + 4 L-tryptophan + 3 L-tyrosine + 3 L-leucine + 7 L-lysine + 5 L-phenylalanine + 4 L-valine  (cytoplasm)

8003. YLR038C_DSB Mature (YLR038C_Mature)
   YLR038C_DSB -> YLR038C_DSB_mature  (Golgi)

8004. YLR043C_DSB_PDI_BIP_NEFS_complex Formation of folding complex with Kar2ATP and disulfide bond formation (YLR043C_DSB_sec_BIP_NEFS_complex)
   2.6 H2O + 2.6 ATP + YLR043C -> 2.6 H+ + 2.6 phosphate + 2.6 ADP + YLR043C_Kar2ATPcplx  (endoplasmic reticulum)

8005. YLR043C DSB ERAD sec Dsk2p Rad23p Uba1p complex (YLR043C_ERAD7C_sec_Dsk2p_Rad23p_Uba1p_complex)
   YLR043C_DSB_misf_G6 -> YLR043C_misfolding  (cytoplasm)

8006. YLR043C_degradation_misfolding_c
   YLR043C_misfolding -> YLR043C_subunit  (cytoplasm)

8007. r_YLR043C_subunit_degradation
   133 H2O + 133 ATP + YLR043C_subunit -> 133 H+ + 133 phosphate + 6 L-glutamate + 5 L-methionine + 16 L-alanine + 6 L-glutamine + 133 ADP + 7 L-aspartate + 4 L-glycine + 4 L-asparagine + 4 L-serine + 2 L-cysteine + 5 L-isoleucine + 5 L-proline + 4 L-threonine + L-tryptophan + 3 L-tyrosine + 6 L-leucine + 10 L-lysine + 6 L-phenylalanine + 10 L-valine  (cytoplasm)

8008. YLR043C_DSB Mature (YLR043C_Mature)
   YLR043C_DSB -> YLR043C_DSB_mature  (Golgi)

8009. YLR047C_degradation_misfolding_c
   YLR047C_misfolding -> YLR047C_subunit  (cytoplasm)

8010. r_YLR047C_subunit_degradation
   891 H2O + 891 ATP + YLR047C_subunit -> 891 H+ + 891 phosphate + 26 L-glutamate + 11 L-methionine + 28 L-alanine + 16 L-glutamine + 891 ADP + 30 L-aspartate + 33 L-glycine + 41 L-arginine + 36 L-asparagine + 55 L-serine + 12 L-cysteine + 29 L-histidine + 59 L-isoleucine + 39 L-proline + 39 L-threonine + 11 L-tryptophan + 29 L-tyrosine + 80 L-leucine + 33 L-lysine + 41 L-phenylalanine + 39 L-valine  (cytoplasm)

8011. YLR047C M8 GLNG Golgi N linked glycosylation I sec Och1p complex (YLR047C_GLNG_Golgi_N_linked_glycosylation_I_sec_Och1p_complex)
   3 GDP-alpha-D-mannose + YLR047C_M8 -> 3 GDP + YLR047C_M8_GNG_G1  (Golgi)

8012. YLR047C M8 GLNG Golgi N linked glycosylation II sec MPOLI complex (YLR047C_GLNG_Golgi_N_linked_glycosylation_II_sec_MPOLI_complex)
   27 GDP-alpha-D-mannose + YLR047C_M8_GNG_G1 -> 27 GDP + YLR047C_M8_GNG_G2  (Golgi)

8013. YLR047C M8 GLNG Golgi N linked glycosylation III sec MPoLII complex (YLR047C_GLNG_Golgi_N_linked_glycosylation_III_sec_MPoLII_complex)
   90 GDP-alpha-D-mannose + YLR047C_M8_GNG_G2 -> 90 GDP + YLR047C_M8_GNG_G3  (Golgi)

8014. YLR047C M8 GLNG Golgi N linked glycosylation II sec Mnn1p Mnn2p Mnn5p complex (YLR047C_GLNG_Golgi_N_linked_glycosylation_II_sec_Mnn1p_Mnn2p_Mnn5p_complex)
   3 GDP-alpha-D-mannose + YLR047C_M8_GNG_G3 -> 3 GDP + YLR047C_M8_GNG_G4  (Golgi)

8015. YLR047C_M8_GNG_G4 Mature (YLR047C_Mature)
   YLR047C_M8_GNG_G4 -> YLR047C_M8_GNG_G4_mature  (Golgi)

8016. YLR056W ERAD misfold sec Kar2p complex (YLR056W_misfold_ERAD_sec_Kar2p_complex)
   9 H2O + 9 ATP + YLR056W -> 9 H+ + 9 phosphate + 9 ADP + YLR056W_misf  (endoplasmic reticulum)

8017. YLR056W_ERAD2B
   YLR056W_misf -> YLR056W_misf_G1  (endoplasmic reticulum)

8018. YLR056W_ER no real function3 (YLR056W_ERAD3B)
   YLR056W_misf_G1 -> YLR056W_misf_G2  (endoplasmic reticulum)

8019. YLR056W_ER no real function4 (YLR056W_ERAD4B)
   YLR056W_misf_G2 -> YLR056W_misf_G3  (endoplasmic reticulum)

8020. YLR056W_GPImisfoldII (YLR056W_ERAD5B)
   YLR056W_misf_G3 -> YLR056W_misf_G4  (endoplasmic reticulum)

8021. YLR056W sec Cue1p Ubc6p Ubc7p Hrd1p Hrd3p Der1p complex (YLR056W_ERADM_sec_Cue1p_Ubc6p_Ubc7p_Hrd1p_Hrd3p_Der1p_complex)
   YLR056W_misf_G4 -> YLR056W_misf_G5  (endoplasmic reticulum)

8022. YLR056W_ERADM2_sec_Cue1p_Ubc6p_Ubc7p_Doa10p_complex
   YLR056W_misf_G4 -> YLR056W_misf_G5  (endoplasmic reticulum)

8023. YLR056W_cycle_accumulation
   YLR056W_misf -> YLR056W_misf2  (endoplasmic reticulum)

8024. YLR056W cycle accumulation sec acc kar2p complex (YLR056W_cycle_accumulation_sec_acc_Kar2p_complex)
   90 H2O + 90 ATP + YLR056W_misf2 -> 90 H+ + 90 phosphate + 90 ADP + YLR056W_misfolding_acc  (endoplasmic reticulum)

8025. YLR056W ERAD sec Dsk2p Rad23p Uba1p complex (YLR056W_ERAD7C_sec_Dsk2p_Rad23p_Uba1p_complex)
   YLR056W_misf_G6 -> YLR056W_misfolding  (cytoplasm)

8026. YLR056W_degradation_misfolding_c
   YLR056W_misfolding -> YLR056W_subunit  (cytoplasm)

8027. r_YLR056W_subunit_degradation
   474 H2O + 474 ATP + YLR056W_subunit -> 474 H+ + 474 phosphate + 14 L-glutamate + 10 L-methionine + 18 L-alanine + 8 L-glutamine + 474 ADP + 20 L-aspartate + 14 L-glycine + 14 L-arginine + 20 L-asparagine + 25 L-serine + 4 L-cysteine + 18 L-histidine + 19 L-isoleucine + 17 L-proline + 18 L-threonine + 10 L-tryptophan + 20 L-tyrosine + 44 L-leucine + 20 L-lysine + 26 L-phenylalanine + 27 L-valine  (cytoplasm)